One subsystem of panAcinetobacter_junii (opencobra/cobratoolbox), a genome-scale metabolic model of Acinetobacter junii SH205: 9 reactions and 7 genes.

1. 6-Amino-2-oxohexanoate cyclation
   6-amino-2-oxohexanoic acid ⇌ 1-piperideine-2-carboxylate + Water  (cytosol)

2. dihydrodipicolinate synthase
   L-Aspartate 4-semialdehyde + Pyruvate → 2,3-Dihydrodipicolinate + 2 Water + proton  (cytosol)
   Genes: 575587.3.peg.1944

3. dihydrodipicolinate reductase (NADPH), EC 1.3.1.26
   2,3-Dihydrodipicolinate + proton + Nicotinamide adenine dinucleotide phosphate - reduced → Nicotinamide adenine dinucleotide phosphate + 2,3,4,5-Tetrahydrodipicolinate  (cytosol)
   Genes: 575587.3.peg.1966

4. tetrahydrodipicolinate succinylase, EC 2.3.1.117
   Water + Succinyl-CoA + 2,3,4,5-Tetrahydrodipicolinate → Coenzyme A + N-Succinyl-2-L-amino-6-oxoheptanedioate  (cytosol)
   Genes: 575587.3.peg.1413

5. succinyldiaminopimelate transaminase, EC 2.6.1.17
   2-Oxoglutarate + N-Succinyl-LL-2,6-diaminoheptanedioate ⇌ L-glutamate + N-Succinyl-2-L-amino-6-oxoheptanedioate  (cytosol)
   Genes: 575587.3.peg.566

6. L-2-Amino-6-oxopimelate conversion to 2,3,4,5-Tetrahydrodipicolinate (spontaneous)
   L-2-Amino-6-oxopimelate → Water + proton + 2,3,4,5-Tetrahydrodipicolinate  (cytosol)

7. succinyl-diaminopimelate desuccinylase, EC 3.5.1.18
   Water + N-Succinyl-LL-2,6-diaminoheptanedioate → LL-2,6-Diaminoheptanedioate + Succinate  (cytosol)
   Genes: 575587.3.peg.1667

8. diaminopimelate epimerase, EC 5.1.1.7
   LL-2,6-Diaminoheptanedioate ⇌ meso-2,6-Diaminoheptanedioate  (cytosol)
   Genes: 575587.3.peg.1478

9. diaminopimelate decarboxylase, EC 4.1.1.20
   meso-2,6-Diaminoheptanedioate + proton → Carbon dioxide + L-lysine  (cytosol)
   Genes: 575587.3.peg.1479

Genes: 575587.3.peg.1479, 575587.3.peg.1478, 575587.3.peg.1966, 575587.3.peg.1944, 575587.3.peg.1667, 575587.3.peg.566, 575587.3.peg.1413

Subsystem: Lysine metabolism